D-Glutamine and D-glutamate metabolism in Streptococcus sp. HSISS3
Subsystem of 1316412.3 (emmamglass/PATHGENN), a genome-scale metabolic model of Streptococcus sp. HSISS3. It holds 3 reactions and 4 genes.
The model file names no subsystems; reactions are grouped by the subsystem or pathway that their identifiers have in BiGG, VMH, KEGG or MetaCyc, so a group may be only a fragment of its pathway.
Gene identifiers with a prefix, such as seqi:A6J79_04245, appear to be sequence matches in KEGG and can belong to other species.

- L-Glutamate <-> D-Glutamate in the cytosol. Glutamate Racemase (EC 5.1.1.3), encoded by seqi:A6J79_04245.
- UDP-N-acetylmuramoyl-L-alanine + ATP + D-Glutamate -> UDP-N-acetylmuramoyl-L-alanyl-D-glutamate + ADP + Phosphate + H+ in the cytosol. UDP-N-acetylmuramoyl-L-alanine:D-glutamate ligase(ADP-forming) (EC 6.3.2.9), encoded by ssah:HSISS4_00683.
- ATP + L-Alanine + UDP-MurNAc -> ADP + Phosphate + H+ + UDP-N-acetylmuramoyl-L-alanine in the cytosol. UDP-N-acetylmuramate:L-alanine ligase (ADP-forming) (EC 6.3.2.8), encoded by metz:METMT2_0819 or stn:STND_0237.